352 (emmaatlls/git_repository_emma): genome-scale metabolic model of an organism or community that the file does not name
File 352.xml in the GitHub repository emmaatlls/git_repository_emma.

The model has 2782 reactions, 1816 metabolites and 1332 genes. Metabolites by compartment: cytosol 1202, periplasm 322, extracellular space 292.
The model file names no subsystems; reactions are grouped by the subsystem or pathway that their identifiers have in BiGG, VMH, KEGG or MetaCyc, so a group may be only a fragment of its pathway.

Subsystems (reactions, genes):
- Reactions with no subsystem: 311, 27
- Transport, Inner Membrane: 244, 190
- Fatty Acid Metabolism: 135, 15
- Alternate Carbon Metabolism: 134, 133
- Glycerophospholipid metabolism: 124, 31
- Transport: 123, 127
- Cofactor and Prosthetic Group Biosynthesis: 122, 124
- Transport, Outer Membrane Porin: 110, 6
- PHAs Metabolism: 96, 5
- Nucleotide Salvage Pathway: 96, 82
- Transport, Outer Membrane: 85, 17
- Inorganic Ion Transport and Metabolism: 62, 60
- Membrane Lipid Metabolism: 55, 28
- Arginine and proline metabolism: 50, 52
- Cell Envelope Biosynthesis: 41, 38
- Oxidative Phosphorylation: 41, 64
- Murein Recycling: 34, 38
- Cholesterol degradation: 30, 8
- Transport, ABC system: 30, 34
- Purine and Pyrimidine Biosynthesis: 28, 29
- Transport, extracellular: 26, 21
- Valine, leucine, and isoleucine metabolism: 23, 29
- Tyrosine, Tryptophan, and Phenylalanine Metabolism: 23, 32
- Alternate Carbon and Nitrogen source, Amines and Polyamines Metabolism: 22, 16
- Glycolysis / Gluconeogenesis: 22, 27
- Alternate Carbon and Nitrogen source, Dipeptide Metabolism: 19, 3
- Aromatic Compounds Degradation, B Ketoadipate pathway: 19, 16
- Methionine Metabolism: 18, 25
- Nitrogen metabolism: 17, 10
- Transport, solvent extrusion: 17, 12
- Cysteine Metabolism: 16, 30
- Threonine and Lysine Metabolism: 16, 29
- Histidine metabolism: 16, 20
- Citric Acid Cycle: 15, 21
- Pyruvate metabolism: 14, 13
- Lysine metabolism: 13, 13
- Butanoate metabolism: 13, 20
- Murein Biosynthesis: 13, 11
- Glycine and Serine Metabolism: 13, 29
- Amino Acid Metabolism: 13, 5
- Folate Metabolism: 12, 20
- Alanine and Aspartate Metabolism: 12, 20
- Pentose phosphate pathway: 12, 11
- Exchange and demand reactions: 11, 0
- ATP-driven transport: 11, 16
- Iron uptake and metabolism: 11, 7
- Xenobiotic tolerance: 11, 6
- Lipopolysaccharide Biosynthesis / Recycling: 11, 10
- Alternate Carbon and Nitrogen source, D Amino acids Metabolism: 10, 3
- Lipids: 10, 7
- Valine, leucine and isoleucine degradation: 10, 19
- Carbohydrates and related molecules: 10, 7
- Fatty Acid Degradation: 8, 11
- Cofactor and Prosthetic Group Metabolism: 8, 13
- Nucleotide Metabolism: 8, 4
- Amino acids and related molecules: 8, 3
- Aromatic Compound degradation: 8, 4
- Phosphate and sulfur: 8, 2
- Anaplerotic Reactions: 8, 9
- Metabolite Repair: 8, 2
- 4 hydroxyphenylacetate catabolism: 7, 6
- Alternate Carbon, Levulinate Metabolism: 7, 1
- Glyoxylate and dicarboxylate metabolism: 7, 18
- Fatty acid activation: 7, 5
- Central Metabolism: 6, 9
- Tyrosine metabolism: 6, 11
- Aromatic Compounds Degradation, Nicotinic acid pathway: 6, 4
- Other Amino Acid Metabolism: 6, 5
- Propanoate metabolism: 6, 5
- Purine metabolism: 6, 5
- Methylglyoxal Metabolism: 6, 11
- Phenylalanine, tyrosine and tryptophan biosynthesis: 6, 5
- Secondary transporters: 6, 3
- Glutamate metabolism: 6, 8
- Nucleotides: 5, 5
- Sulfur metabolism: 5, 7
- Alternate Carbon and Nitrogen source, Nucleotide Metabolism: 4, 2
- Fructose and mannose metabolism: 4, 2
- Carbohydrate Metabolism: 4, 3
- Selenoamino acid metabolism: 4, 3
- Vitamins and Cofactor Biosynthesis: 4, 2
- Redox Metabolism: 4, 6
- Glycine, serine and threonine metabolism: 4, 7
- Heavy Metal Tolerance: 4, 2
- Glyoxylate Metabolism: 4, 8
- Glutathione metabolism: 4, 4
- Glycolysis: 3, 4
- Pentose and glucuronate interconversions: 3, 2
- Purine metabolism (De novo): 3, 4
- Stickland Reaction: 3, 2
- Glycerolipid metabolism: 3, 8
- Tryptophan metabolism: 3, 8
- Lysine degradation: 3, 2
- Pyrimidine metabolism: 3, 2
- Pyrimidine catabolism: 3, 1
- Alternate Carbon, Ascorbate and Aldarate Metabolism: 3, 1
- Starch and sucrose metabolism: 3, 1
- Terpenoid backbone biosynthesis: 3, 3
- Inorganic polyphosphates metabolism: 3, 2
- Fatty acid synthesis: 3, 2
- Vitamin B6 metabolism: 3, 2
- Phenylalanine metabolism: 3, 4
- Lipid Metabolism: 2, 1
- Benzoate degradation: 2, 4
- Aromatic Acid Breakdown: 2, 3
- Riboflavin metabolism: 2, 5
- Vitamins & Cofactor Biosynthesis: 2, 2
- Nucleotides and nucleic acids: 2, 1
- Purine synthesis: 2, 1
- Transport of unknown mechanism: 2, 0
- Phosphonate and phosphinate metabolism: 2, 1
- TCA cycle: 2, 2
- beta-Alanine metabolism: 2, 5
- ROS Detoxification: 2, 5
- Sulfite metabolism: 2, 5
- Aromatic Compounds Degradation, Phenylacetyl CoA Catabolom: 2, 1
- Fatty acid biosynthesis: 2, 1
- Folate biosynthesis: 2, 2
- Inositol Metabolism: 2, 1
- NAD Metabolism: 2, 3
- Energy Metabolism: 2, 2
- Membrane bioenergetics: 2, 1
- PEP-dependent transporter: 2, 2
- Galactose metabolism: 2, 1
- Mannan Metabolism: 2, 0
- Oxidoreduction of electron transfer metabolites: 2, 2
- Channel-type facilitator: 2, 2
- Biomass and maintenance functions: 2, 2
- Gluconeogenesis: 2, 2
- Aminosugar metabolism: 2, 3
- Urea cycle and metabolism of amino groups: 1, 3
- Cofactor and Prosthetic Group Biosynthesis, Thiamine Metabolism: 1, 0
- Alternate Carbon and Nitrogen source, Hydroxy proline metabolism: 1, 1
- PHB byosynthesis: 1, 1
- Aminosugars metabolism: 1, 0
- Amino acid metabolism: Valine, Leucine and Isoleucine biosynthesis: 1, 3
- Alternate Carbon, Butanediol Metabolism: 1, 4
- Coenzymes and prosthetic groups: 1, 1
- 1 2 Propanediol Catabolism: 1, 2
- Ubiquinone Biosynthesis: 1, 1
- Cofactor and Prosthetic Group Biosynthesis, Pantothenate and CoA Biosynthesis: 1, 1
- Urea cycle/amino group metabolism: 1, 1
- Cellulose Metabolism: 1, 1
- Other function: 1, 1
- Carbon metabolism: 1, 0
- Alternate Carbon and Nitrogen source, Ectoine Metabolism: 1, 1
- Lysine biosynthesis: 1, 1
- Formaldehyde Metabolism: 1, 1
- Methane metabolism: 1, 5
- Photosynthesis: 1, 1
- Vitamin B12 and protoheme metabolism: 1, 0
- Membrane Metabolism: 1, 0
- Putative Transporters: 1, 0
- Amino acid metabolism: Alanine, Aspartate and Glutamate metabolism: 1, 1
- Calvin cycle/Pentose phosphate pathway: 1, 1
- Hydrogen production: 1, 1
- Aromatic Compounds Degradation, Toluene Pathway: 1, 0
- Fatty acid elongation: 1, 3
- Alternate Carbon: 1, 0
- Cofactor and Prosthetic Group Biosynthesis, Terpenoid backbone biosynthesis: 1, 1
- Cysteine and methionine metabolism: 1, 1
- Inositol phosphate metabolism: 1, 1
- Nicotinate and nicotinamide metabolism: 1, 1
- Other: 1, 0
- D-Arginine and D-ornithine metabolism: 1, 1
- ORN transport: 1, 1
- Photorespiration/Glyoxylate Degredation: 1, 1
- Pantothenate and CoA biosynthesis: 1, 1
- Porphyrin and chlorophyll metabolism: 1, 0
- Aromatic Compounds Degradation, Homogentisate pathway: 1, 2
- Amino acid metabolism: Proline and Arginine metabolism: 1, 1
- Translation: 1, 2
- Pyridoxine Metabolism: 1, 1
- Alanine, aspartate and glutamate metabolism: 1, 1
- Thiamine metabolism: 1, 2
- UREA CYCLE: 1, 8

Biomass reaction Biomass reaction: 0.000223 10-Formyltetrahydrofolate [cytosol] + 0.513689 L-Alanine [cytosol] + 0.000223 S-Adenosyl-L-methionine [cytosol] + 0.295792 L-Arginine [cytosol] + 0.241055 L-Asparagine [cytosol] + 0.241055 L-Aspartate [cytosol] + 54.1248 ATP [cytosol] + 0.005205 Calcium [cytosol] + 0.005205 Chloride [cytosol] + 0.000576 Coenzyme A [cytosol] + 0.0001 Co2+ [cytosol] + 0.133508 CTP [cytosol] + 0.000709 Copper [cytosol] + 0.09158 L-Cysteine [cytosol] + 0.026166 DATP [cytosol] + 0.027017 DCTP [cytosol] + 0.027017 DGTP [cytosol] + 0.026166 DTTP [cytosol] + 0.000223 Flavin adenine dinucleotide oxidized [cytosol] + 0.006715 Fe2+ [cytosol] + 0.007808 Iron (Fe3+) [cytosol] + 0.26316 L-Glutamine [cytosol] + 0.26316 L-Glutamate [cytosol] + 0.612638 Glycine [cytosol] + 0.215096 GTP [cytosol] + 48.6015 H2O [cytosol] + 0.094738 L-Histidine [cytosol] + 0.290529 L-Isoleucine [cytosol] + 0.195193 Potassium [cytosol] + 0.019456 KDO(2)-lipid IV(A) [periplasm] + 0.450531 L-Leucine [cytosol] + 0.343161 L-Lysine [cytosol] + 0.153686 L-Methionine [cytosol] + 0.008675 Magnesium [cytosol] + 0.000223 5,10-Methylenetetrahydrofolate [cytosol] + 0.000691 Manganese [cytosol] + 0.0001 Menaquinol 8 [cytosol] + 0.013894 Two disacharide linked murein units, pentapeptide crosslinked tetrapeptide (A2pm->D-ala) (middle of chain) [periplasm] + 0.001831 Nicotinamide adenine dinucleotide [cytosol] + 0.000447 Nicotinamide adenine dinucleotide phosphate [cytosol] + 0.017868 Phosphatidylethanolamine (dihexadecanoyl, n-C16:0) [cytosol] + 0.045946 Phosphatidylethanolamine (dihexadecanoyl, n-C16:0) [periplasm] + 0.054154 Phosphatidylethanolamine (dihexadec-9enoyl, n-C16:1) [cytosol] + 0.02106 Phosphatidylethanolamine (dihexadec-9enoyl, n-C16:1) [periplasm] + 0.185265 L-Phenylalanine [cytosol] + 0.000223 Protoheme [cytosol] + 0.221055 L-Proline [cytosol] + 0.000223 Pyridoxal 5'-phosphate [cytosol] + 0.000223 Riboflavin C17H20N4O6 [cytosol] + 0.215792 L-Serine [cytosol] + 0.000223 Siroheme [cytosol] + 0.004338 Sulfate [cytosol] + 0.000223 5,6,7,8-Tetrahydrofolate [cytosol] + 0.000223 Thiamine diphosphate [cytosol] + 0.253687 L-Threonine [cytosol] + 0.056843 L-Tryptophan [cytosol] + 0.137896 L-Tyrosine [cytosol] + 0.144104 UTP [cytosol] + 0.423162 L-Valine [cytosol] + 0.000341 Zinc [cytosol] => 53.95 ADP [cytosol] + 53.95 H+ [cytosol] + 53.9457 Phosphate [cytosol] + 0.773903 Diphosphate [cytosol]